One subsystem of P3_C1 (Mvgnu/glyclact), a genome-scale metabolic model of an organism or community that the file does not name: 4 reactions and 1 gene.
The model file names no subsystems; reactions are grouped by the subsystem or pathway that their identifiers have in BiGG, VMH, KEGG or MetaCyc, so a group may be only a fragment of its pathway.

reaction | equation | compartment | EC | gene rule | PMID
Fatty acid  CoA ligase  hexadecanoate | ATP + CoA + Hexadecanoate (n-C16:0) → AMP + Palmitoyl-CoA (n-C16:0CoA) + Diphosphate | cytosol | 6.2.1.3 | JPAIHIEJ_00957 | -
Fatty acid  CoA ligase  hexadecenoate | ATP + CoA + Hexadecenoate (n-C16:1) → AMP + Hexadecenoyl-CoA (n-C16:1CoA) + Diphosphate | cytosol | - | JPAIHIEJ_00957 | -
Fatty acid  CoA ligase  octadecenoate | ATP + CoA + Octadecenoate (n-C18:1) → AMP + Octadecenoyl-CoA (n-C18:1CoA) + Diphosphate | cytosol | - | JPAIHIEJ_00957 | -
Fatty-acid--CoA ligase (octanoate) | ATP + CoA + Octanoate (n-C8:0) → AMP + Octanoyl-CoA (n-C8:0CoA) + Diphosphate | cytosol | 6.2.1.3 | - | -

Subsystem: Fatty acid activation